One subsystem of Gut microbiome atlas model msp_0637, a genome-scale metabolic model of Alistipes sp. Marseille-P2431 (metagenomic species pangenome msp_0637): 4 reactions.
The model file names no subsystems; reactions are grouped by the subsystem or pathway that their identifiers have in BiGG, VMH, KEGG or MetaCyc, so a group may be only a fragment of its pathway.

- H2O + L-Tryptophan => NH3 + Pyruvate + indol in the cytosol. L-Tryotophan indole-lyase (deaminating) (EC 4.1.99.1), no gene assigned.
- H2O + NAD + Indoleacetaldehyde => NADH + 2 H+ + Indoleacetate in the cytosol. Indole-3-acetaldehyde:NAD+ oxidoreductase (EC 1.2.1.3), no gene assigned.
- H2O + NAD + 5-Hydroxyindoleacetaldehyde => NADH + 2 H+ + 5-Hydroxyindoleacetate in the cytosol. 5-Hydroxyindoleacetaldehyde:NAD+ oxidoreductase (EC 1.2.1.3), no gene assigned.
- 4 O2 + 2 3-Hydroxyanthranilate => 2 H2O2 + 2 O2- + Cinnavalininate in the cytosol. Hydorogen-peroxide:hydrogen-peroxide oxidoreductase (EC 1.11.1.6), no gene assigned.

Subsystem: Tryptophan metabolism